Arginine and proline metabolism in Staphylococcus aureus M0213
Subsystem of AGORA2 Staphylococcus aureus M0213, a genome-scale metabolic model of Staphylococcus aureus M0213, version 2.01. It holds 24 reactions and 25 genes.

1. 5-deoxyadenosine nuclosidase
   5-Deoxyadenosine + H2O → 5-deoxyribose + Adenine  (cytosol)

2. acetylornithine transaminase, EC 2.6.1.11
   N(2)-acetyl-L-ornithine + 2-Oxoglutarate ⇌ 2-acetamido-5-oxopentanoate + L-glutamate  (cytosol)
   Genes: 1224922.3.1021_7.peg

3. ornithine transacetylase, EC 2.3.1.35
   N(2)-acetyl-L-ornithine + L-glutamate ⇌ N-acetyl-L-glutamate(2-) + Ornithine  (cytosol)
   Genes: 1224922.3.164_17.peg

4. acetylglutamate kinase, EC 2.7.2.8
   N-acetyl-L-glutamate(2-) + ATP → N-acetyl-L-gamma-glutamyl phosphate(3-) + ADP  (cytosol)
   Genes: 1224922.3.1020_19_1.peg

5. ornithine transaminase, EC 2.6.1.13
   2-Oxoglutarate + Ornithine → L-Glutamate 5-semialdehyde + L-glutamate  (cytosol)
   Genes: B955_RS09055

6. Adenosylmethionine Decarboxylase, EC 4.1.1.50
   S-Adenosyl-L-methionine + H+ → S-Adenosylmethioninamine + CO2  (cytosol)

7. allophanate hydrolase, EC 3.5.1.54
   Allophanate + H2O + 3 H+ → 2 CO2 + 2 Ammonium  (cytosol)
   Genes: (B955_RS11590 or B955_RS15850) and (B955_RS11585 or B955_RS15855)

8. amidase, EC 3.5.1.4
   4-Guanidinobutanamide + H2O → 4-Guanidinobutanoate + Ammonium  (cytosol)
   Genes: B955_RS04855

9. amidase, EC 3.5.1.4
   H2O + 2-Phenylacetamide → Ammonium + phenylacetate  (cytosol)
   Genes: B955_RS04855

10. amidase, EC 3.5.1.4
   Acetamide + H2O → Acetate + Ammonium  (cytosol)
   Genes: B955_RS04855

11. amidase, EC 3.5.1.4
   Acrylamide + H2O → acrylate + Ammonium  (cytosol)
   Genes: B955_RS04855

12. Arginine deiminase, EC 3.5.3.6
   L-arginine + H2O → L-citrulline + Ammonium  (cytosol)
   Genes: B955_RS07815

13. arginine decarboxylase, EC 4.1.1.19
   L-arginine + H+ → agmatinium(2+) + CO2  (cytosol)
   Genes: B955_RS10360

14. agmatinase, EC 3.5.3.11
   agmatinium(2+) + H2O → Putrescine + Urea  (cytosol)

15. urease, EC 3.5.1.5
   H2O + 2 H+ + Urea → CO2 + 2 Ammonium  (cytosol)
   Genes: (B955_RS06115 and B955_RS06125 and B955_RS06120) or (B955_RS06145 and B955_RS06140 and B955_RS06130 and B955_RS06135)

16. Carbamate kinase, EC 2.7.2.2
   ATP + CO2 + Ammonium ⇌ ADP + Carbamoyl phosphate + 2 H+  (cytosol)
   Genes: B955_RS13685 or B955_RS07800

17. L-Erythro-4-Hydroxyglutamate:2-Oxoglutarate Aminotransferase, EC 2.6.1.1
   2-Oxoglutarate + erythro-4-hydroxy-L-glutamate(1-) → 4-hydroxy-2-oxoglutarate(2-) + L-glutamate  (cytosol)
   Genes: B955_RS04495

18. methylthioadenosine nucleosidase, EC 3.2.2.16
   5-Methylthioadenosine + H2O → 5-Methylthio-D-ribose + Adenine  (cytosol)
   Genes: B955_RS15800 and B955_RS15800

19. Nitric Oxide Synthase (Intermediate Forming), EC 1.14.13.39
   L-arginine + H+ + NADPH + O2 → H2O + NADP+ + N-(omega)-Hydroxyarginine  (cytosol)
   Genes: B955_RS04385

20. N-(omega)-Hydroxyarginine,NADPH:oxygen oxidoreductase (nitric-oxide-forming), EC 1.14.13.165
   NADPH + 2 N-(omega)-Hydroxyarginine + 2 O2 → 2 L-citrulline + 2 H2O + H+ + NADP+ + 2 Nitric oxide  (cytosol)
   Genes: B955_RS04385

21. L-ProlineNADP+ 5-oxidoreductase, EC 1.5.1.2
   NADP+ + L-proline ⇌ 1-Pyrroline-5-carboxylate + 2 H+ + NADPH  (cytosol)
   Genes: B955_RS15335

22. L-ProlineNAD+ 5-Oxidoreductase, EC 1.5.1.2, 1.5.99.8
   NAD+ + L-proline → 1-Pyrroline-5-carboxylate + 2 H+ + NADH  (cytosol)
   Genes: B955_RS15335

23. Proline Dehydrogenase, EC 1.5.-.-, 1.5.99.8
   FAD + L-proline → 1-Pyrroline-5-carboxylate + FADH2 + H+  (cytosol)
   Genes: B955_RS16600

24. Proline dehydrogenase (trans-4-Hydroxy-L-proline), EC 1.5.99.8
   trans-4-hydroxy-L-proline + FAD ⇌ L-1-Pyrroline-3-hydroxy-5-carboxylate + FADH2 + H+  (cytosol)
   Genes: B955_RS16600